Pantothenate and CoA biosynthesis in Prosthecobacter debontii
Subsystem of 48467.0 (lanl/friendlyNets), a genome-scale metabolic model of Prosthecobacter debontii. It holds 14 reactions and 13 genes.
The model file names no subsystems; reactions are grouped by the subsystem or pathway that their identifiers have in BiGG, VMH, KEGG or MetaCyc, so a group may be only a fragment of its pathway.

reaction | equation | compartment | EC | gene rule | PMID
ATP:pantothenate 4'-phosphotransferase | PAN + ATP => ADP + H+ + 4-phosphopantothenate | cytosol | 2.7.1.33 | SKA86878.1 | -
(R)-4'-Phosphopantothenate:L-cysteine ligase | CTP + L-Cysteine + 4-phosphopantothenate => (R)-4'-Phosphopantothenoyl-L-cysteine + PPi + CMP + 2 H+ | cytosol | 6.3.2.5 | SKA96737.1 or SKA96714.1 | -
N-[(R)-4'-Phosphopantothenoyl]-L-cysteine carboxy-lyase | H+ + (R)-4'-Phosphopantothenoyl-L-cysteine => CO2 + Phosphopantetheine | cytosol | 4.1.1.36 | SKA96737.1 or SKA96714.1 | -
ATP:pantetheine-4'-phosphate adenylyltransferase | Phosphopantetheine + ATP => PPi + Dephospho-CoA | cytosol | 2.7.7.3 | SKB08028.1 | -
ATP:dephospho-CoA 3'-phosphotransferase | Dephospho-CoA + ATP => ADP + CoA + H+ | cytosol | 2.7.1.24 | SKB01543.1 | -
(R)-4'-Phosphopantothenate:L-cysteine ligase | ATP + L-Cysteine + 4-phosphopantothenate => PPi + AMP + 2 H+ + (R)-4'-Phosphopantothenoyl-L-cysteine | cytosol | 6.3.2.5, 6.3.2.51 | SKA96737.1 or SKA96714.1 | -
ATP:pantothenate 4'-phosphotransferase | N-Pantothenoylcysteine + ATP => ADP + H+ + (R)-4'-Phosphopantothenoyl-L-cysteine | cytosol | 2.7.1.33 | SKA86878.1 | -
(R)-Pantoate:NADP+ 2-oxidoreductase | Pantoate + NADP <=> 2-Dehydropantoate + NADPH + H+ | cytosol | 1.1.1.169 | SKB02968.1 | -
5,10-Methylenetetrahydrofolate:3-methyl-2-oxobutanoate hydroxymethyltransferase | H2O + 3-Methyl-2-oxobutanoate + 5-10-Methylenetetrahydrofolate <=> Tetrahydrofolate + 2-Dehydropantoate | cytosol | 2.1.2.11 | SKA77056.1 | -
ATP:pantothenate 4'-phosphotransferase | Pantetheine + ATP => ADP + H+ + Phosphopantetheine | cytosol | 2.7.1.33, 2.7.1.34 | SKA86878.1 | -
2,3-Dihydroxy-3-methylbutanoate:NADP+ oxidoreductase (isomerizing) | ALCTT + NADPH + H+ <=> NADP + 2,3-Dihydroxy-isovalerate | cytosol | 1.1.1.86 | SKA76656.1 | -
2,3-Dihydroxy-3-methylbutanoate hydro-lyase | 2,3-Dihydroxy-isovalerate => 3-Methyl-2-oxobutanoate + H2O | cytosol | 4.2.1.9 | SKA78356.1 or SKB05456.1 or SKB00663.1 | -
[Acyl-carrier-protein] 4'-pantetheine-phosphohydrolase | H2O + ACP => apo-ACP + 2 H+ + Phosphopantetheine | cytosol | 3.1.4.14 | SKB07482.1 | -
CoA:apo-[acyl-carrier-protein] pantetheinephosphotransferase | CoA + apo-ACP <=> Adenosine 3-5-bisphosphate + ACP | cytosol | 2.7.8.-, 2.7.8.7 | SKB02743.1 | -